One subsystem of AGORA2 Escherichia coli KTE106, a genome-scale metabolic model of Escherichia coli KTE106, version 2.01: 10 reactions and 13 genes.

reaction | equation | compartment | EC | gene rule | PMID
2-hydroxyglutarate dehydrogenase | 2-Oxoglutarate + proton + Nicotinamide adenine dinucleotide - reduced ⇌ 2-hydroxyglutarate + Nicotinamide adenine dinucleotide | cytosol | 1.1.99.2 | WP_001536402.1 or WP_001467821.1 | -
Acetyl-CoA:acetoacetyl-CoA transferase, reversible | Acetoacetyl-CoA + Acetate ⇌ Acetoacetate + Acetyl-CoA | cytosol | 2.8.3.8 | (WI9_RS13395 or WI9_RS16460 or WI9_RS04130) and (WI9_RS13390 or WI9_RS04130 or WI9_RS16460) | -
(R)-3-Hydroxybutanoate:NAD+ oxidoreductase | (R)-3-hydroxybutyrate + Nicotinamide adenine dinucleotide ⇌ Acetoacetate + proton + Nicotinamide adenine dinucleotide - reduced | cytosol | 1.1.1.30 | WI9_RS11165 | -
Acetyl-CoA:butyrate-CoA transferase, reversible | Acetate + Butanoyl-CoA ⇌ Acetyl-CoA + Butyrate | cytosol | 2.8.3.8 | (WI9_RS13395 or WI9_RS16460 or WI9_RS04130) and (WI9_RS16460 or WI9_RS04130 or WI9_RS13390) | -
glutaryl-CoA dehydrogenase | Flavin adenine dinucleotide oxidized + glutaryl-CoA(5-) + proton → crotonoyl-CoA(4-) + Carbon dioxide + Flavin adenine dinucleotide reduced | cytosol | 1.3.8.6 | - | -
acyl-CoA dehydrogenase (butanoyl-CoA) | crotonoyl-CoA(4-) + proton + Nicotinamide adenine dinucleotide - reduced ⇌ Butanoyl-CoA + Nicotinamide adenine dinucleotide | cytosol | 1.3.8.1 | WI9_RS23915 | -
malate decarboxylating oxidoreductase (decarboxylating) | D-Malate + Nicotinamide adenine dinucleotide → Carbon dioxide + Nicotinamide adenine dinucleotide - reduced + Pyruvate | cytosol | 1.1.1.83 | WI9_RS0125075 and WI9_RS0125075 | -
acetoacetyl-CoA reductase reversible | Acetoacetyl-CoA + proton + Nicotinamide adenine dinucleotide phosphate - reduced → (S)-3-hydroxybutanoyl-CoA(4-) + Nicotinamide adenine dinucleotide phosphate | cytosol | - | WP_000982270.1 or WP_000982270.1 | -
(S)-3-Hydroxybutanoyl-coa[c] 3-epimerase | (S)-3-hydroxybutanoyl-CoA(4-) ⇌ (R)-3-hydroxybutanoyl-CoA(4-) | cytosol | 5.1.2.3 | (WI9_RS12820 or WI9_RS05175) or (WI9_RS05175 or WI9_RS12820) | -
succinate-semialdehyde dehydrogenase (NAD), reversible | Water + Nicotinamide adenine dinucleotide + Succinic semialdehyde ⇌ 2 proton + Nicotinamide adenine dinucleotide - reduced + Succinate | cytosol | 1.2.1.16, 1.2.1.24 | WI9_RS17145 | -

Genes: WP_001536402.1, WP_001467821.1, WI9_RS12820, WI9_RS05175, WI9_RS13395, WI9_RS16460, WI9_RS04130, WI9_RS13390, WI9_RS23915, WI9_RS11165, WI9_RS0125075, WP_000982270.1, WI9_RS17145

Subsystem: Butanoate metabolism